One subsystem of 1965639.0 (lanl/friendlyNets), a genome-scale metabolic model of Gemmiger sp. An50: 3 reactions.
The model file names no subsystems; reactions are grouped by the subsystem or pathway that their identifiers have in BiGG, VMH, KEGG or MetaCyc, so a group may be only a fragment of its pathway.

- 1-4-Dihydroxy-2-naphthoate + Farnesylfarnesylgeraniol => 2-Demethylmenaquinol 8 + CO2 + PPi in the cytosol. 1,4-dihydroxy-2-naphthoate octaprenyltransferase (EC 2.5.1.74), no gene assigned.
- S-Adenosyl-L-methionine + 2-Demethylmenaquinol 8 => S-Adenosyl-homocysteine + H+ + Menaquinol 8 in the cytosol. S-adenosylmethione:2-demthylmenaquinole methyltransferase (menaquinone 8) (EC 2.1.1.163), no gene assigned.
- S-Adenosyl-L-methionine + 2-Octaprenyl-3-methyl-5-hydroxy-6-methoxy-1,4-benzoquinone => S-Adenosyl-homocysteine + H+ + Ubiquinol-8 in the cytosol. 5-demethylubiquinone-8 methyltransferase (EC 2.1.1.64), no gene assigned.

Subsystem: superpathway of chorismate metabolism